Aflatoxin biosynthesis in Staphylococcus aureus (strain bovine RF122 / ET3-1)
Subsystem of Path2Models BMID000000140216, a genome-scale metabolic model of Staphylococcus aureus (strain bovine RF122 / ET3-1). It holds 1 reaction and 6 genes.
The model assigns no subsystems; reactions are grouped by the KEGG pathway of their KEGG reaction, so a group may be only a fragment of its pathway. Arrows are two-way because the pipeline did not curate directions.

1. Acetyl-CoA:carbon-dioxide ligase (ADP-forming), EC 6.4.1.2
   H(+) + malonyl-CoA(5-) + ADP + phosphate ⇌ acetyl-CoA(4-) + ATP + bicarbonate  (intracellular)
   Genes: SAB1399c or SAB1400c or SAB1477c or SAB1478c or SAB1558c or SAB1559c

Genes: SAB1399c, SAB1400c, SAB1477c, SAB1478c, SAB1558c, SAB1559c